Path2Models BMID000000140359: Pyrimidine metabolism
Organism: Clostridium botulinum (strain Hall / ATCC 3502 / NCTC 13319 / Type A)
81 reactions and 80 genes.
The model assigns no subsystems; reactions are grouped by the KEGG pathway of their KEGG reaction, so a group may be only a fragment of its pathway. Arrows are two-way because the pipeline did not curate directions.

1. ATP:UMP phosphotransferase (MNXR56029_i), EC 2.7.4.14, 2.7.4.22, 2.7.4.25, 2.7.4.4
   UDP + ADP <=> ATP + UMP(2-)  (intracellular)
   Genes: CLC_2280 or CLC_1750 or MetaCyc_GIWX_2246_MONOMER or MetaCyc_GIWX_1718_MONOMER

2. UMP:diphosphate phospho-alpha-D-ribosyltransferase (MNXR56037_i), EC 2.4.2.9
   uracil + 5-phosphoribosyl diphosphate <=> diphosphate(3-) + UMP(2-)  (intracellular)
   Genes: CLC_0193 or CLC_1514 or CLC_2697 or MetaCyc_GIWX_173_MONOMER or MetaCyc_GIWX_1483_MONOMER or MetaCyc_GIWX_2661_MONOMER

3. Orotidine-5'-phosphate:diphosphate phospho-alpha-D-ribosyl-transferase (MNXR55810_i), EC 2.4.2.10
   orotate + 5-phosphoribosyl diphosphate <=> diphosphate(3-) + orotidine 5'-phosphate(3-)  (intracellular)
   Genes: CLC_3146 or MetaCyc_GIWX_3107_MONOMER

4. orotidine-5'-phosphate carboxy-lyase (UMP-forming) (MNXR3967_i), EC 4.1.1.23
   H(+) + orotidine 5'-phosphate(3-) <=> CO(2) + UMP(2-)  (intracellular)
   Genes: CLC_3149 or MetaCyc_GIWX_3110_MONOMER

5. N-Carbamoyl-beta-alanine amidohydrolase (MNXR5290_i), EC 3.5.1.6
   2 H(+) + H2O + N-carbamoyl-beta-alaninate <=> CO(2) + beta-alanine zwitterion + NH4(+)  (intracellular)

6. UTP:ammonia ligase (ADP-forming) (MNXR1317_i), EC 6.3.4.2
   2 H(+) + CTP(3-) + ADP + phosphate <=> UTP (3-) + NH4(+) + ATP  (intracellular)
   Genes: CLC_0180

7. Cytidine aminohydrolase (MNXR1374_i), EC 3.5.4.5
   H(+) + H2O + cytidine <=> NH4(+) + uridine  (intracellular)
   Genes: CLC_2842 or MetaCyc_GIWX_39_MONOMER or MetaCyc_GIWX_174_MONOMER or MetaCyc_GIWX_286_MONOMER or MetaCyc_GIWX_2806_MONOMER

8. Cytosine aminohydrolase (MNXR1306_i), EC 3.5.4.1
   H(+) + H2O + cytosine <=> NH4(+) + uracil  (intracellular)
   Genes: CLC_2015 or MetaCyc_GIWX_1983_MONOMER

9. dCMP aminohydrolase (MNXR1461_i), EC 3.5.4.12, 3.5.4.14
   H(+) + H2O + dCMP(2-) <=> NH4(+) + dUMP  (intracellular)
   Genes: CLC_0194 or MetaCyc_GIWX_39_MONOMER or MetaCyc_GIWX_174_MONOMER or MetaCyc_GIWX_286_MONOMER

10. 5,10-methylenetetrahydrofolate,NADPH:dUMP C-methyltransferase (MNXR16754_i), EC 2.1.1.148
   H(+) + (6R)-5,10-methylenetetrahydrofolate + dUMP + NADPH <=> dTMP + NADP(+) + (6S)-5,6,7,8-tetrahydrofolate  (intracellular)
   Genes: CLC_3448 or MetaCyc_GIWX_3394_MONOMER

11. 5,10-Methylenetetrahydrofolate:dUMP C-methyltransferase (MNXR5095_i), EC 2.1.1.45
   (6R)-5,10-methylenetetrahydrofolate + dUMP <=> dTMP + dihydrofolate(2-)  (intracellular)
   Genes: CLC_0824 or MetaCyc_GIWX_795_MONOMER

12. ATP:dTMP phosphotransferase (MNXR55303_i), EC 2.7.4.12, 2.7.4.9
   dTDP + ADP <=> dTMP + ATP  (intracellular)
   Genes: CLC_0102 or MetaCyc_GIWX_82_MONOMER

13. Thymidylate 5'-phosphohydrolase (MNXR3878_i), EC 3.1.3.35, 3.1.3.5
   H2O + dTMP <=> thymidine + phosphate  (intracellular)
   Genes: CLC_0289

14. ATP:thymidine 5'-phosphotransferase (MNXR5091_i), EC 2.7.1.21
   H(+) + dTMP + ADP <=> ATP + thymidine  (intracellular)
   Genes: CLC_0184 or MetaCyc_GIWX_164_MONOMER

15. thymidine:phosphate deoxy-alpha-D-ribosyltransferase (MNXR5093_i), EC 2.4.2.2, 2.4.2.4
   thymidine + phosphate <=> thymine + 2-deoxy-alpha-D-ribose 1-phosphate(2-)  (intracellular)
   Genes: MetaCyc_GIWX_1774_MONOMER

16. deoxyuridine:orthophosphate 2-deoxy-D-ribosyltransferase (MNXR1813_i), EC 2.4.2.1, 2.4.2.2, 2.4.2.23, 2.4.2.4
   2'-deoxyuridine + phosphate <=> uracil + 2-deoxy-alpha-D-ribose 1-phosphate(2-)  (intracellular)
   Genes: CLC_1807 or MetaCyc_GIWX_1774_MONOMER

17. uracil hydro-lyase (adding D-ribose 5-phosphate;pseudouridine-5'-phosphate-forming) (MNXR56054_i), EC 3.2.-.-, 4.2.1.70
   H2O + pseudouridine 5'-phosphate(2-) <=> uracil + D-ribose 5-phosphate  (intracellular)
   Genes: CLC_1212

18. 5,6-Dihydrouracil:NADP+ oxidoreductase (MNXR1810_i), EC 1.3.1.1, 1.3.1.2
   H(+) + uracil + NADPH <=> NADP(+) + 5,6-dihydrouracil  (intracellular)
   Genes: MetaCyc_GIWX_2659_MONOMER

19. 5,6-Dihydrouracil amidohydrolase (MNXR1580_i), EC 3.5.2.2
   H2O + 5,6-dihydrouracil <=> H(+) + N-carbamoyl-beta-alaninate  (intracellular)
   Genes: CLC_2783 or MetaCyc_GIWX_2746_MONOMER

20. 5,6-Dihydrouracil:NAD+ oxidoreductase (MNXR5810_i), EC 1.3.1.1
   H(+) + NADH(2-) + uracil <=> 5,6-dihydrouracil + NAD(+)  (intracellular)
   Genes: MetaCyc_GIWX_2659_MONOMER

21. (S)-dihydroorotate:NAD+ oxidoreductase (MNXR5700_i), EC 1.3.1.14, 1.3.3.2, 1.3.99.11
   H(+) + NADH(2-) + orotate <=> (S)-dihydroorotate + NAD(+)  (intracellular)
   Genes: CLC_3147 or MetaCyc_GIWX_3109_MONOMER

22. (S)-dihydroorotate amidohydrolase (MNXR1576_i), EC 3.5.2.3
   H2O + (S)-dihydroorotate <=> H(+) + N-carbamoyl-L-aspartate(2-)  (intracellular)
   Genes: CLC_3150 or MetaCyc_GIWX_3111_MONOMER

23. carbamoyl-phosphate:L-aspartate carbamoyltransferase (MNXR856_i), EC 2.1.3.2
   H(+) + N-carbamoyl-L-aspartate(2-) + phosphate <=> carbamoyl phosphate(2-) + L-aspartate(1-)  (intracellular)
   Genes: CLC_3151 or CLC_3152 or MetaCyc_GIWX_2745_MONOMER or MetaCyc_GIWX_3112_MONOMER or MetaCyc_GIWX_3113_MONOMER

24. hydrogen-carbonate:L-glutamine amido-ligase (ADP-forming, carbamate-phosphorylating) (MNXR33037_i), EC 6.3.5.5
   H2O + 2 ATP + L-glutamine zwitterion + bicarbonate <=> 2 H(+) + carbamoyl phosphate(2-) + 2 ADP + L-glutamate + phosphate  (intracellular)
   Genes: CLC_2597

25. UTP:L-glutamine amido-ligase (ADP-forming) (MNXR32700_i), EC 6.3.4.2
   2 H(+) + CTP(3-) + ADP + L-glutamate + phosphate <=> UTP (3-) + H2O + ATP + L-glutamine zwitterion  (intracellular)
   Genes: CLC_0180 or MetaCyc_GIWX_160_MONOMER

26. UTP:RNA uridylyltransferase (MNXR59158_i), EC 2.7.7.48, 2.7.7.52, 2.7.7.6
   diphosphate(3-) + A 3'-phosphopolynucleotide <=> UTP (3-) + A 3'-phosphopolynucleotide  (intracellular)
   Genes: CLC_2368 or CLC_3396 or CLC_3432 or CLC_3433

27. polyribonucleotide:phosphate uridylyltransferase (MNXR59153_i), EC 2.7.7.8
   UDP + A 3'-phosphopolynucleotide <=> A 3'-phosphopolynucleotide + phosphate  (intracellular)
   Genes: CLC_2259

28. CTP:RNA cytidylyltransferase (DNA-directed) (MNXR59157_i), EC 2.7.7.48, 2.7.7.6
   A 3'-phosphopolynucleotide + CTP(3-) <=> diphosphate(3-) + A 3'-phosphopolynucleotide  (intracellular)
   Genes: CLC_2368 or CLC_3396 or CLC_3432 or CLC_3433

29. polyribonucleotide:phosphate cytidylyltransferase (MNXR59155_i), EC 2.7.7.8
   CDP + A 3'-phosphopolynucleotide <=> A 3'-phosphopolynucleotide + phosphate  (intracellular)
   Genes: CLC_2259

30. Deoxycytidine triphosphate:DNA deoxynucleotidyltransferase (DNA-directed) (MNXR14584_i), EC 2.7.7.7
   diphosphate(3-) + DNA <=> dCTP(3-) + DNA  (intracellular)
   Genes: CLC_0002 or CLC_0051 or CLC_0104 or CLC_0314 or CLC_2270 or CLC_2864 or CLC_2911 or CLC_3317

31. dCTP:uridine 5'-phosphotransferase (MNXR59354_i), EC 2.7.1.48
   2 H(+) + dCDP + UMP(2-) <=> uridine + dCTP(3-)  (intracellular)
   Genes: CLC_0252 or CLC_2425

32. dCTP:cytidine 5'-phosphotransferase (MNXR59359_i), EC 2.7.1.48
   2 H(+) + CMP + dCDP <=> cytidine + dCTP(3-)  (intracellular)
   Genes: CLC_0252 or CLC_2425

33. ATP:cytidine 5'-phosphotransferase (MNXR1376_i), EC 2.7.1.-, 2.7.1.48, 2.7.1.76
   H(+) + CMP + ADP <=> ATP + cytidine  (intracellular)
   Genes: CLC_0252 or CLC_2425

34. UTP:cytidine 5'-phosphotransferase (MNXR59163_i), EC 2.7.1.48
   2 H(+) + UDP + CMP <=> UTP (3-) + cytidine  (intracellular)
   Genes: CLC_0252 or CLC_2425

35. GTP:cytidine 5'-phosphotransferase (MNXR55181_i), EC 2.7.1.-, 2.7.1.48
   H(+) + cytidine + GTP <=> H(+) + GDP(2-) + CMP  (intracellular)
   Genes: CLC_0252 or CLC_2425

36. GTP:uridine 5'-phosphotransferase (MNXR56043_i), EC 2.7.1.48
   H(+) + uridine + GTP <=> H(+) + GDP(2-) + UMP(2-)  (intracellular)
   Genes: CLC_0252 or CLC_2425 or MetaCyc_GIWX_228_MONOMER or MetaCyc_GIWX_2388_MONOMER

37. ATP:uridine 5'-phosphotransferase (MNXR5306_i), EC 2.7.1.48
   H(+) + ADP + UMP(2-) <=> uridine + ATP  (intracellular)
   Genes: CLC_0252 or CLC_2425 or MetaCyc_GIWX_228_MONOMER or MetaCyc_GIWX_2388_MONOMER

38. UTP:uridine 5'-phosphotransferase (MNXR59210_i), EC 2.7.1.48
   2 H(+) + UDP + UMP(2-) <=> UTP (3-) + uridine  (intracellular)
   Genes: CLC_0252 or CLC_2425

39. ITP:uridine 5'-phosphotransferase (MNXR56044_i), EC 2.7.1.48
   2 H(+) + UMP(2-) + IDP <=> uridine + ITP(3-)  (intracellular)
   Genes: CLC_0252 or CLC_2425

40. ITP:cytidine 5'-phosphotransferase (MNXR59209_i), EC 2.7.1.48
   2 H(+) + CMP + IDP <=> cytidine + ITP(3-)  (intracellular)
   Genes: CLC_0252 or CLC_2425

41. dATP:cytidine 5'-phosphotransferase (MNXR59265_i), EC 2.7.1.48
   H(+) + CMP + dADP <=> dATP + cytidine  (intracellular)
   Genes: CLC_0252 or CLC_2425

42. dGTP:cytidine 5'-phosphotransferase (MNXR59318_i), EC 2.7.1.48
   2 H(+) + CMP + dGDP <=> cytidine + dGTP(3-)  (intracellular)
   Genes: CLC_0252 or CLC_2425

43. dTTP:cytidine 5'-phosphotransferase (MNXR59319_i), EC 2.7.1.48
   2 H(+) + dTDP + CMP <=> cytidine + dTTP(3-)  (intracellular)
   Genes: CLC_0252 or CLC_2425

44. dUTP:cytidine 5'-phosphotransferase (MNXR59360_i), EC 2.7.1.48
   2 H(+) + CMP + dUDP <=> cytidine + dUTP(3-)  (intracellular)
   Genes: CLC_0252 or CLC_2425

45. Cytidine-5'-monophosphate phosphohydrolase (MNXR3877_i), EC 3.1.3.1, 3.1.3.2, 3.1.3.5
   H2O + CMP <=> cytidine + phosphate  (intracellular)
   Genes: CLC_0289

46. Cytidine:orthophosphate alpha-D-ribosyltransferase (MNXR4547_i), EC 2.4.2.2
   cytidine + phosphate <=> alpha-D-ribose 1-phosphate(2-) + cytosine  (intracellular)
   Genes: CLC_1806

47. Cytidine ribohydrolase (MNXR57736_i), EC 3.2.2.1, 3.2.2.3, 3.2.2.8
   H2O + cytidine <=> beta-D-ribose + cytosine  (intracellular)
   Genes: CLC_1806

48. Uridine:phosphate alpha-D-ribosyltransferase (MNXR4548_i), EC 2.4.2.2, 2.4.2.3
   uridine + phosphate <=> uracil + alpha-D-ribose 1-phosphate(2-)  (intracellular)
   Genes: MetaCyc_GIWX_1774_MONOMER

49. dUTP:uridine 5'-phosphotransferase (MNXR59355_i), EC 2.7.1.48
   2 H(+) + dUDP + UMP(2-) <=> uridine + dUTP(3-)  (intracellular)
   Genes: CLC_0252 or CLC_2425

50. 2'-Deoxyuridine 5'-triphosphate:oxydized-thioredoxin 2'-oxidoreductase (MNXR4651_i), EC 1.17.4.2
   thioredoxin disulfide + H2O + dUTP(3-) <=> UTP (3-) + thioredoxin  (intracellular)
   Genes: CLC_0141

51. 2'-Deoxyuridine 5'-diphosphate:oxidized-thioredoxin 2'-oxidoreductase (MNXR55892_i), EC 1.17.4.1
   thioredoxin + UDP <=> thioredoxin disulfide + H2O + dUDP  (intracellular)
   Genes: CLC_2689 or MetaCyc_GIWX_2653_MONOMER

52. ATP:dUMP phosphotransferase (MNXR56041_i), EC 2.7.4.14, 2.7.4.22, 2.7.4.25, 2.7.4.4, 2.7.4.9, 2.7.4.-
   dUDP + ADP <=> dUMP + ATP  (intracellular)
   Genes: CLC_0102

53. dUTP nucleotidohydrolase (MNXR1816_i), EC 3.6.1.19, 3.6.1.23
   H2O + dUTP(3-) <=> H(+) + diphosphate(3-) + dUMP  (intracellular)
   Genes: CLC_1276 or CLC_3204 or MetaCyc_GIWX_1246_MONOMER

54. ATP:deoxyuridine 5'-phosphotransferase (MNXR1812_i), EC 2.7.1.21, 2.7.1.76
   H(+) + dUMP + ADP <=> ATP + 2'-deoxyuridine  (intracellular)
   Genes: CLC_0184 or MetaCyc_GIWX_164_MONOMER

55. Deoxycytidine aminohydrolase (MNXR1478_i), EC 3.5.4.14, 3.5.4.5
   H(+) + H2O + 2'-deoxycytidine <=> NH4(+) + 2'-deoxyuridine  (intracellular)
   Genes: CLC_2842

56. 5-Methylcytosine aminohydrolase (MNXR9867_i), EC 3.5.4.1
   H(+) + H2O + 5-methylcytosine <=> NH4(+) + thymine  (intracellular)
   Genes: CLC_2015

57. dCTP aminohydrolase (MNXR1475_i), EC 3.5.4.13, 3.5.4.14
   H(+) + H2O + dCTP(3-) <=> NH4(+) + dUTP(3-)  (intracellular)

58. ATP:dUDP phosphotransferase (MNXR55763_i), EC 2.7.4.6
   H(+) + ATP + dUDP <=> dUTP(3-) + ADP  (intracellular)

59. 5,6-Dihydrothymine:NADP+ oxidoreductase (MNXR1811_i), EC 1.3.1.2
   H(+) + thymine + NADPH <=> NADP(+) + 5,6-dihydrothymine  (intracellular)
   Genes: MetaCyc_GIWX_2659_MONOMER

60. 5,6-Dihydrothymine amidohydrolase (MNXR55230_i), EC 3.5.2.2
   H2O + 5,6-dihydrothymine <=> H(+) + 3-ureido-isobutyrate  (intracellular)
   Genes: CLC_2783 or MetaCyc_GIWX_2746_MONOMER

61. 5,6-Dihydrothymine:NAD+ oxidoreductase (MNXR9422_i), EC 1.3.1.1
   H(+) + NADH(2-) + thymine <=> 5,6-dihydrothymine + NAD(+)  (intracellular)
   Genes: MetaCyc_GIWX_2659_MONOMER

62. NADPH:oxidized-thioredoxin oxidoreductase (MNXR5117_i), EC 1.6.4.5, 1.8.1.9
   H(+) + thioredoxin disulfide + NADPH <=> thioredoxin + NADP(+)  (intracellular)
   Genes: CLC_1294 or CLC_1298 or CLC_3377 or MetaCyc_GIWX_1264_MONOMER or MetaCyc_GIWX_1268_MONOMER

63. 2'-Deoxyuridine 5'-triphosphate:oxydized-thioredoxin 2'-oxidoreductase (MNXR4649_i), EC 1.17.4.2
   thioredoxin + CTP(3-) <=> thioredoxin disulfide + H2O + dCTP(3-)  (intracellular)
   Genes: CLC_0141

64. ATP:dCDP phosphotransferase (MNXR55764_i), EC 2.7.4.6
   H(+) + ATP + dCDP <=> dCTP(3-) + ADP  (intracellular)

65. 2'-Deoxycytidine diphosphate:oxidized-thioredoxin 2'-oxidoreductase (MNXR55890_i), EC 1.17.4.1
   thioredoxin + CDP <=> thioredoxin disulfide + H2O + dCDP  (intracellular)
   Genes: CLC_2689

66. ATP:dCMP phosphotransferase (MNXR55188_i), EC 2.7.4.14, 2.7.4.25, 2.7.4.-
   dCDP + ADP <=> dCMP(2-) + ATP  (intracellular)
   Genes: CLC_1750 or MetaCyc_GIWX_1718_MONOMER

67. 2'-Deoxycytidine 5'-monophosphate phosphohydrolase (MNXR3876_i), EC 3.1.3.-, 3.1.3.5
   H2O + dCMP(2-) <=> 2'-deoxycytidine + phosphate  (intracellular)
   Genes: CLC_0289

68. dCDP nucleotidohydrolase (MNXR55753_i), EC 3.6.1.12, 3.6.1.15, 3.6.1.19, 3.6.1.6, 3.6.1.9
   H2O + dCDP <=> H(+) + dCMP(2-) + phosphate  (intracellular)
   Genes: CLC_1750

69. deoxythymidine triphosphate:DNA deoxynucleotidyltransferase (DNA-directed) (MNXR14585_i), EC 2.7.7.7
   diphosphate(3-) + DNA <=> dTTP(3-) + DNA  (intracellular)
   Genes: CLC_0002 or CLC_0051 or CLC_0104 or CLC_0314 or CLC_2270 or CLC_2864 or CLC_2911 or CLC_3317

70. dTTP:uridine 5'-phosphotransferase (MNXR59320_i), EC 2.7.1.48
   2 H(+) + dTDP + UMP(2-) <=> uridine + dTTP(3-)  (intracellular)
   Genes: CLC_0252 or CLC_2425

71. ATP:dTDP phosphotransferase (MNXR55761_i), EC 2.7.4.6
   H(+) + dTDP + ATP <=> dTTP(3-) + ADP  (intracellular)

72. dATP:uridine 5'-phosphotransferase (MNXR59266_i), EC 2.7.1.48
   H(+) + dADP + UMP(2-) <=> dATP + uridine  (intracellular)
   Genes: CLC_0252 or CLC_2425

73. dGTP:uridine 5'-phosphotransferase (MNXR59295_i), EC 2.7.1.48
   2 H(+) + dGDP + UMP(2-) <=> uridine + dGTP(3-)  (intracellular)
   Genes: CLC_0252 or CLC_2425

74. Uridine 5'-monophosphate phosphohydrolase (MNXR3875_i), EC 3.1.3.1, 3.1.3.2, 3.1.3.25, 3.1.3.31, 3.1.3.5, 3.1.4.16
   H2O + UMP(2-) <=> uridine + phosphate  (intracellular)
   Genes: CLC_0289

75. Uridine triphosphate pyrophosphohydrolase (MNXR3903_i), EC 3.1.3.31, 3.1.4.1, 3.6.1.19, 3.6.1.23, 3.6.1.8, 3.6.1.9
   H(+) + diphosphate(3-) + UMP(2-) <=> UTP (3-) + H2O  (intracellular)
   Genes: CLC_3204

76. ATP:UDP phosphotransferase (MNXR55759_i), EC 2.7.4.6
   H(+) + UDP + ATP <=> UTP (3-) + ADP  (intracellular)

77. (S)-dihydroorotate:fumarate oxidoreductase (MNXR9364_i), EC 1.3.98.1
   orotate + succinate(2-) <=> (S)-dihydroorotate + fumarate(2-)  (intracellular)
   Genes: CLC_3147 or MetaCyc_GIWX_3108_MONOMER

78. (S)-dihydroorotate:quinone oxidoreductase (MNXR59294_i), EC 1.3.5.2
   orotate + a quinol <=> a quinone + (S)-dihydroorotate  (intracellular)
   Genes: CLC_3147

79. ATP:CMP phosphotransferase (MNXR55182_i), EC 2.7.4.14, 2.7.4.25, 2.7.4.3
   CDP + ADP <=> ATP + CMP  (intracellular)
   Genes: CLC_1750 or MetaCyc_GIWX_1718_MONOMER

80. ATP:pseudouridine 5'-phosphotransferase (MNXR8046_i), EC 2.7.1.83
   H(+) + pseudouridine 5'-phosphate(2-) + ADP <=> ATP + pseudouridine  (intracellular)
   Genes: CLC_1211

81. ATP:CDP phosphotransferase (MNXR55760_i), EC 2.7.4.3, 2.7.4.6
   H(+) + CDP + ATP <=> CTP(3-) + ADP  (intracellular)